One subsystem of Lactobacillus plantarum strain RI-509 (Tjmoutinho/Lactobacillus), a genome-scale metabolic model of Lactiplantibacillus plantarum: 16 reactions and 15 genes.
The model file names no subsystems; reactions are grouped by the subsystem or pathway that their identifiers have in BiGG, VMH, KEGG or MetaCyc, so a group may be only a fragment of its pathway.

reaction | equation | compartment | EC | gene rule | PMID
ATP:shikimate 3-phosphotransferase | ATP + Shikimate <-> ADP + H+ + 3-phosphoshikimate | cytosol | 2.7.1.71 | 1590_._380_._peg_._3085 | -
Phosphoenolpyruvate:3-phosphoshikimate 5-O-(1-carboxyvinyl)-transferase | Phosphoenolpyruvate + 3-phosphoshikimate -> Phosphate + 5-O--1-Carboxyvinyl-3-phosphoshikimate | cytosol | 2.5.1.19 | - | -
5-O-(1-Carboxyvinyl)-3-phosphoshikimate phosphate-lyase (chorismate-forming) | 5-O--1-Carboxyvinyl-3-phosphoshikimate -> Phosphate + Chorismate | cytosol | 4.2.3.5 | 1590_._380_._peg_._3080 | -
Chorismate pyruvate-lyase (amino-accepting) | L-Glutamine + Chorismate -> Pyruvate + L-Glutamate + H+ + Anthranilate | cytosol | 4.1.3.27 | 1590_._380_._peg_._1617 | -
N-(5-Phospho-D-ribosyl)anthranilate:pyrophosphate phosphoribosyl-transferase | Anthranilate + PRPP -> PPi + H+ + N-5-phosphoribosyl-anthranilate | cytosol | 2.4.2.18 | 1590_._380_._peg_._1619 | -
N-(5-Phospho-beta-D-ribosyl)anthranilate ketol-isomerase | N-5-phosphoribosyl-anthranilate <-> 1-(2-carboxyphenylamino)-1-deoxyribulose 5-phosphate | cytosol | 5.3.1.24 | 1590_._380_._peg_._1621 | -
1-(2-Carboxyphenylamino)-1-deoxy-D-ribulose-5-phosphate carboxy-lyase(cyclizing) | H+ + 1-(2-carboxyphenylamino)-1-deoxyribulose 5-phosphate -> H2O + CO2 + Indoleglycerol phosphate | cytosol | 4.1.1.48 | 1590_._380_._peg_._1620 | -
(1S,2R)-1-C-(indol-3-yl)glycerol 3-phosphate D-glyceraldehyde-3-phosphate-lyase | Indoleglycerol phosphate <-> Glyceraldehyde3-phosphate + indol | cytosol | 4.1.2.8, 4.2.1.20 | 1590_._380_._peg_._1622 and 1590_._380_._peg_._1623 | -
L-serine hydro-lyase (adding indole; L-tryptophan-forming) | L-Serine + indol -> H2O + L-Tryptophan | cytosol | 4.2.1.122, 4.2.1.20 | 1590_._380_._peg_._1622 and 1590_._380_._peg_._1623 | -
chorismate pyruvate-lyase (amino-accepting; anthranilate-forming) | NH3 + Chorismate -> H2O + Pyruvate + H+ + Anthranilate | cytosol | 4.1.3.27 | 1590_._380_._peg_._1617 | -
Prephenate:NAD+ oxidoreductase(decarboxylating) | NAD + Prephenate -> NADH + CO2 + p-hydroxyphenylpyruvate | cytosol | 1.3.1.12 | 1590_._380_._peg_._3084 | -
Prephenate:NADP+ oxidoreductase(decarboxylating) | NADP + Prephenate -> NADPH + CO2 + p-hydroxyphenylpyruvate | cytosol | 1.3.1.13 | 1590_._380_._peg_._3084 | -
Shikimate:NADP+ 3-oxidoreductase | NADP + Shikimate <-> NADPH + H+ + 3-Dehydroshikimate | cytosol | 1.1.1.25, 1.1.1.282 | 1590_._380_._peg_._797 or 1590_._380_._peg_._798 or 1590_._380_._peg_._801 | -
Phosphoenolpyruvate:D-erythrose-4-phosphate C-(1-carboxyvinyl)transferase (phosphate hydrolysing, 2-carboxy-2-oxoethyl-forming) | H2O + Phosphoenolpyruvate + D-Erythrose4-phosphate -> Phosphate + DAHP | cytosol | 2.5.1.54, 4.1.2.15 | 1590_._380_._peg_._1992 | -
2-Dehydro-3-deoxy-D-arabino-heptonate 7-phosphate phosphate-lyase (cyclyzing) | DAHP -> Phosphate + 5-Dehydroquinate | cytosol | 4.2.3.4 | 1590_._380_._peg_._1991 | -
3-Dehydroquinate hydro-lyase | 5-Dehydroquinate -> H2O + 3-Dehydroshikimate | cytosol | 4.2.1.10 | 1590_._380_._peg_._802 | -

Genes: 1590_._380_._peg_._1622, 1590_._380_._peg_._1623, 1590_._380_._peg_._3085, 1590_._380_._peg_._3084, 1590_._380_._peg_._1991, 1590_._380_._peg_._1617, 1590_._380_._peg_._797, 1590_._380_._peg_._798, 1590_._380_._peg_._801, 1590_._380_._peg_._3080, 1590_._380_._peg_._1621, 1590_._380_._peg_._1619, 1590_._380_._peg_._802, 1590_._380_._peg_._1992, 1590_._380_._peg_._1620

Subsystem: Phenylalanine, tyrosine and tryptophan biosynthesis